A KEGG organism pathway
Organism: Dolichospermum flos-aquae (Prokaryotes > Bacteria > Cyanobacteriota > Dolichospermum) (part 3 of 6)
Genes are placed on KEGG's reference pathway by orthology. The organism may not use every step.

Reaction sequence 44
7) Cobalt-precorrin 5A <=> Cobalt-precorrin 5B. Cobalt-precorrin 5A + H2O <=> Cobalt-precorrin 5B + Acetaldehyde (R07772, EC 3.7.1.12). Catalysed by cobalt-precorrin 5A hydrolase: HGD76_07560; cobalt-precorrin 5A hydrolase / cobalt-factor III methyltransferase / precorrin-3B C17-methyltransferase: cobJ.
8) Cobalt-precorrin 5B <=> Cobalt-precorrin 6. Cobalt-precorrin 5B + S-Adenosyl-L-methionine <=> Cobalt-precorrin 6 + S-Adenosyl-L-homocysteine (R07773, EC 2.1.1.195). Catalysed by cobalt-precorrin-5B (C1)-methyltransferase: HGD76_17375.
9) Cobalt-precorrin 6 <=> Cobalt-dihydro-precorrin 6. Cobalt-precorrin 6 + NADH + H+ <=> Cobalt-dihydro-precorrin 6 + NAD+ (R05812, EC 1.3.1.106). Catalysed by precorrin-6A/cobalt-precorrin-6A reductase: HGD76_05125.
10) Cobalt-dihydro-precorrin 6 <=> Cobalt-precorrin 7. Cobalt-dihydro-precorrin 6 + S-Adenosyl-L-methionine <=> Cobalt-precorrin 7 + S-Adenosyl-L-homocysteine + CO2 (R07774, EC 2.1.1.196). Catalysed by precorrin-6B C5,15-methyltransferase / cobalt-precorrin-6B C5,C15-methyltransferase: cbiE (HGD76_18790); cobalt-precorrin-6B (C15)-methyltransferase: cbiT (HGD76_17570).
11) Cobalt-precorrin 7 <=> Cobalt-precorrin 8. Cobalt-precorrin 7 + S-Adenosyl-L-methionine <=> Cobalt-precorrin 8 + S-Adenosyl-L-homocysteine (R07775, EC 2.1.1.289). Catalysed by precorrin-6B C5,15-methyltransferase / cobalt-precorrin-6B C5,C15-methyltransferase: cbiE.
12) Cobalt-precorrin 8 <=> Cobyrinate (R05814, EC 5.4.99.60). Catalysed by precorrin-8X/cobalt-precorrin-8 methylmutase: HGD76_15010, HGD76_18775.
13) Cobyrinate <=> Cob(II)yrinate a,c diamide. Cobyrinate + 2 L-Glutamine + 2 ATP + 2 H2O <=> Cob(II)yrinate a,c diamide + 2 L-Glutamate + 2 ADP + 2 Orthophosphate (R05815, EC 6.3.5.11). Catalysed by cobyrinic acid a,c-diamide synthase: HGD76_18655.

Reaction sequence 45 (genes listed for only part of it)
1) Phytyl diphosphate + Homogentisate <=> 2-Methyl-6-phytylquinol. Phytyl diphosphate + Homogentisate <=> 2-Methyl-6-phytylquinol + Diphosphate + CO2 (R07500, EC 2.5.1.115). Catalysed by homogentisate phytyltransferase / homogentisate geranylgeranyltransferase: HGD76_15825.
2) 2-Methyl-6-phytylquinol <=> 2,3-Dimethyl-5-phytylquinol. Reaction R07501. No gene is listed for this step.
3) 2,3-Dimethyl-5-phytylquinol <=> gamma-Tocopherol (R07502, EC 5.5.1.24). Catalysed by tocopherol cyclase: HGD76_10995.
4) gamma-Tocopherol <=> alpha-Tocopherol. S-Adenosyl-L-methionine + gamma-Tocopherol <=> S-Adenosyl-L-homocysteine + alpha-Tocopherol (R07236, EC 2.1.1.95). Catalysed by tocopherol O-methyltransferase: HGD76_15830.
5) From the product of step 1: 2-Methyl-6-phytylquinol <=> delta-Tocopherol (R07503, EC 5.5.1.24). Catalysed by tocopherol cyclase: HGD76_10995.
6) delta-Tocopherol <=> beta-Tocopherol. delta-Tocopherol + S-Adenosyl-L-methionine <=> beta-Tocopherol + S-Adenosyl-L-homocysteine (R07504, EC 2.1.1.95). Catalysed by tocopherol O-methyltransferase: HGD76_15830.
7) From the substrate of step 1: Geranylgeranyl diphosphate + Homogentisate <=> 6-Geranylgeranyl-2-methylbenzene-1,4-diol. Geranylgeranyl diphosphate + Homogentisate <=> Diphosphate + 6-Geranylgeranyl-2-methylbenzene-1,4-diol + CO2 (R10708, EC 2.5.1.116). Catalysed by homogentisate phytyltransferase / homogentisate geranylgeranyltransferase: HGD76_15825.
8) 6-Geranylgeranyl-2-methylbenzene-1,4-diol <=> 6-Geranylgeranyl-2,3-dimethylbenzene-1,4-diol. Reaction R10710. No gene is listed for this step.
9) 6-Geranylgeranyl-2,3-dimethylbenzene-1,4-diol <=> gamma-Tocotrienol. gamma-Tocotrienol <=> 6-Geranylgeranyl-2,3-dimethylbenzene-1,4-diol (R10624, EC 5.5.1.24). Catalysed by tocopherol cyclase: HGD76_10995.
10) gamma-Tocotrienol <=> alpha-Tocotrienol. S-Adenosyl-L-methionine + gamma-Tocotrienol <=> S-Adenosyl-L-homocysteine + alpha-Tocotrienol (R10491, EC 2.1.1.95). Catalysed by tocopherol O-methyltransferase: HGD76_15830.
11) From the product of step 7: 6-Geranylgeranyl-2-methylbenzene-1,4-diol <=> delta-Tocotrienol. delta-Tocotrienol <=> 6-Geranylgeranyl-2-methylbenzene-1,4-diol (R10623, EC 5.5.1.24). Catalysed by tocopherol cyclase: HGD76_10995.
12) delta-Tocotrienol <=> beta-Tocotrienol. S-Adenosyl-L-methionine + delta-Tocotrienol <=> S-Adenosyl-L-homocysteine + beta-Tocotrienol (R10492, EC 2.1.1.95). Catalysed by tocopherol O-methyltransferase: HGD76_15830.

Reaction sequence 46 (genes listed for only part of it)
1) Acetyl-CoA + Oxaloacetate <=> Citrate. Reaction R00351 (HGD76_13750), as in step 1 of reaction sequence 12.
2) Citrate <=> Isocitrate. Reaction R01325 (acnB), as in step 2 of reaction sequence 12. Then: Reaction R01900 (acnB), as in step 2 of reaction sequence 12. Alternatively: Reaction R01324 (acnB), as in step 2 of reaction sequence 12.
3) Isocitrate <=> 2-Oxoglutarate. Reaction R01899 (HGD76_04760), as in step 3 of reaction sequence 12. Then: Reaction R00268 (HGD76_04760), as in step 3 of reaction sequence 12. Alternatively: Reaction R00267 (HGD76_04760), as in step 3 of reaction sequence 12.
4) 2-Oxoglutarate + Enzyme N6-(lipoyl)lysine => [Dihydrolipoyllysine-residue succinyltransferase] S-succinyldihydrolipoyllysine. Reaction R00621 then R03316 or R01700. No gene is listed for this step.
5) [Dihydrolipoyllysine-residue succinyltransferase] S-succinyldihydrolipoyllysine => Succinyl-CoA + Enzyme N6-(dihydrolipoyl)lysine. Reaction R02570. No gene is listed for this step.
6) Enzyme N6-(dihydrolipoyl)lysine <=> Enzyme N6-(lipoyl)lysine. Reaction R07618 (lpdA), as in step 4 of reaction sequence 29.
7) Succinyl-CoA <=> Succinate. ATP + Succinate + CoA <=> ADP + Orthophosphate + Succinyl-CoA (R00405, EC 6.2.1.5). Catalysed by succinyl-CoA synthetase alpha subunit: HGD76_05355; succinyl-CoA synthetase beta subunit: HGD76_05365.
8) Succinate <=> Fumarate. Quinone + Succinate <=> Hydroquinone + Fumarate (R02164, EC 1.3.5.1). Catalysed by succinate dehydrogenase flavoprotein subunit: HGD76_11245; succinate dehydrogenase iron-sulfur subunit: HGD76_15640; succinate dehydrogenase cytochrome b subunit: HGD76_05955.
9) Fumarate <=> (S)-Malate. Reaction R01082. No gene is listed for this step.
10) (S)-Malate <=> Oxaloacetate. Reaction R00342 or R00361. No gene is listed for this step.

Reaction sequence 47 (genes listed for only part of it)
1) Geranylgeranyl diphosphate <=> Prephytoene diphosphate. 2 Geranylgeranyl diphosphate <=> Diphosphate + Prephytoene diphosphate (R02065, EC 2.5.1.32). Catalysed by 15-cis-phytoene synthase: HGD76_21910.
2) Prephytoene diphosphate <=> 15-cis-Phytoene. Prephytoene diphosphate <=> Diphosphate + 15-cis-Phytoene (R04218, EC 2.5.1.32). Catalysed by 15-cis-phytoene synthase: HGD76_21910.
3) 15-cis-Phytoene <=> 15,9'-dicis-Phytofluene. 15-cis-Phytoene + Plastoquinone <=> 15,9'-dicis-Phytofluene + Plastoquinol (R09653, EC 1.3.5.5). Catalysed by 15-cis-phytoene desaturase: pds (HGD76_21915).
4) 15,9'-dicis-Phytofluene <=> 9,15,9'-tricis-zeta-Carotene. 15,9'-dicis-Phytofluene + Plastoquinone <=> 9,15,9'-tricis-zeta-Carotene + Plastoquinol (R09654, EC 1.3.5.5). Catalysed by 15-cis-phytoene desaturase: pds.
5) 9,15,9'-tricis-zeta-Carotene <=> 9,9'-dicis-zeta-Carotene (R09655, EC 5.2.1.12). Catalysed by zeta-carotene isomerase: HGD76_21005.
6) 9,9'-dicis-zeta-Carotene <=> 7,9,9'-tricis-Neurosporene. 9,9'-dicis-zeta-Carotene + Quinone <=> 7,9,9'-tricis-Neurosporene + Hydroquinone (R09656, EC 1.3.5.6). Catalysed by zeta-carotene desaturase: zds (HGD76_13440).
7) 7,9,9'-tricis-Neurosporene <=> 7,9,7',9'-tetracis-Lycopene. 7,9,9'-tricis-Neurosporene + Quinone <=> 7,9,7',9'-tetracis-Lycopene + Hydroquinone (R09658, EC 1.3.5.6). Catalysed by zeta-carotene desaturase: zds.
8) 7,9,7',9'-tetracis-Lycopene <=> Lycopene. Reaction R07512. No gene is listed for this step.
9) From the product of step 2: 15-cis-Phytoene <=> all-trans-Phytofluene. Reaction R09692. No gene is listed for this step.
10) all-trans-Phytofluene <=> all-trans-zeta-Carotene. all-trans-Phytofluene + Acceptor <=> all-trans-zeta-Carotene + Reduced acceptor (R04787, EC 1.3.5.5). Catalysed by 15-cis-phytoene desaturase: pds.
11) all-trans-zeta-Carotene <=> all-trans-Neurosporene. all-trans-zeta-Carotene + Reduced acceptor + Oxygen <=> all-trans-Neurosporene + 2 H2O + Acceptor (R04798, EC 1.3.5.6). Catalysed by zeta-carotene desaturase: zds.
12) all-trans-Neurosporene <=> Lycopene. all-trans-Neurosporene + Reduced acceptor + Oxygen <=> Lycopene + Acceptor + 2 H2O (R04800, EC 1.3.5.6). Catalysed by zeta-carotene desaturase: zds.

Reaction sequence 48 (genes listed for only part of it)
1) GTP <=> Formamidopyrimidine nucleoside triphosphate. Reaction R00428 (folE), as in step 1 of reaction sequence 11.
2) Formamidopyrimidine nucleoside triphosphate <=> 2,5-Diaminopyrimidine nucleoside triphosphate. Reaction R05046 (folE), as in step 2 of reaction sequence 11.
3) 2,5-Diaminopyrimidine nucleoside triphosphate <=> 2,5-Diamino-6-(5'-triphosphoryl-3',4'-trihydroxy-2'-oxopentyl)-amino-4-oxopyrimidine. Reaction R05048 (folE), as in step 3 of reaction sequence 11.
4) 2,5-Diamino-6-(5'-triphosphoryl-3',4'-trihydroxy-2'-oxopentyl)-amino-4-oxopyrimidine <=> 7,8-Dihydroneopterin 3'-triphosphate. Reaction R04639 (folE), as in step 4 of reaction sequence 11.
5) 7,8-Dihydroneopterin 3'-triphosphate <=> Dihydroneopterin phosphate. Reaction R04638. No gene is listed for this step.
6) Dihydroneopterin phosphate <=> 7,8-Dihydroneopterin. Reaction R04621. No gene is listed for this step.
7) 7,8-Dihydroneopterin <=> 6-(Hydroxymethyl)-7,8-dihydropterin. 7,8-Dihydroneopterin <=> Glycolaldehyde + 6-(Hydroxymethyl)-7,8-dihydropterin (R03504, EC 4.1.2.25). Catalysed by 7,8-dihydroneopterin aldolase/epimerase/oxygenase: folB (HGD76_14125).
8) 6-(Hydroxymethyl)-7,8-dihydropterin <=> 6-Hydroxymethyl-7,8-dihydropterin diphosphate. ATP + 6-(Hydroxymethyl)-7,8-dihydropterin <=> AMP + 6-Hydroxymethyl-7,8-dihydropterin diphosphate (R03503, EC 2.7.6.3). Catalysed by 2-amino-4-hydroxy-6-hydroxymethyldihydropteridine diphosphokinase: folK (HGD76_14950).
9) From the product of step 7: 6-(Hydroxymethyl)-7,8-dihydropterin <=> Dihydropteroate. 6-(Hydroxymethyl)-7,8-dihydropterin + 4-Aminobenzoate <=> Dihydropteroate + H2O (R03066, EC 2.5.1.15). Catalysed by dihydropteroate synthase: folP (HGD76_20800).
10) From the product of step 8: 6-Hydroxymethyl-7,8-dihydropterin diphosphate <=> Dihydropteroate. 6-Hydroxymethyl-7,8-dihydropterin diphosphate + 4-Aminobenzoate <=> Diphosphate + Dihydropteroate (R03067, EC 2.5.1.15). Catalysed by dihydropteroate synthase: folP.
11) Dihydropteroate <=> Dihydrofolate. ATP + Dihydropteroate + L-Glutamate <=> ADP + Orthophosphate + Dihydrofolate (R02237, EC 6.3.2.12, 6.3.2.17). Catalysed by dihydrofolate synthase / folylpolyglutamate synthase: HGD76_10820.
12) Dihydrofolate <=> Tetrahydrofolate. Reaction R00936 or R00939. No gene is listed for this step.

Reaction sequence 49 (genes listed for only part of it)
1) 5-Phospho-alpha-D-ribose 1-diphosphate <=> 1-(5-Phospho-D-ribosyl)-ATP. 1-(5-Phospho-D-ribosyl)-ATP + Diphosphate <=> ATP + 5-Phospho-alpha-D-ribose 1-diphosphate (R01071, EC 2.4.2.17). Catalysed by ATP phosphoribosyltransferase: HGD76_22270; ATP phosphoribosyltransferase regulatory subunit: HGD76_08210.
2) 1-(5-Phospho-D-ribosyl)-ATP <=> Phosphoribosyl-AMP. 1-(5-Phospho-D-ribosyl)-ATP + H2O <=> Phosphoribosyl-AMP + Diphosphate (R04035, EC 3.6.1.31). Catalysed by phosphoribosyl-AMP cyclohydrolase / phosphoribosyl-ATP pyrophosphohydrolase: HGD76_03015.
3) Phosphoribosyl-AMP <=> 5-(5-Phospho-D-ribosylaminoformimino)-1-(5-phosphoribosyl)-imidazole-4-carboxamide. Phosphoribosyl-AMP + H2O <=> 5-(5-Phospho-D-ribosylaminoformimino)-1-(5-phosphoribosyl)-imidazole-4-carboxamide (R04037, EC 3.5.4.19). Catalysed by phosphoribosyl-AMP cyclohydrolase: hisI (HGD76_10400); phosphoribosyl-AMP cyclohydrolase / phosphoribosyl-ATP pyrophosphohydrolase: HGD76_03015.
4) 5-(5-Phospho-D-ribosylaminoformimino)-1-(5-phosphoribosyl)-imidazole-4-carboxamide <=> N-(5'-Phospho-D-1'-ribulosylformimino)-5-amino-1-(5''-phospho-D-ribosyl)-4-imidazolecarboxamide (R04640, EC 5.3.1.16). Catalysed by phosphoribosylformimino-5-aminoimidazole carboxamide ribotide isomerase: hisA (HGD76_21665).
5) N-(5'-Phospho-D-1'-ribulosylformimino)-5-amino-1-(5''-phospho-D-ribosyl)-4-imidazolecarboxamide <=> D-erythro-1-(Imidazol-4-yl)glycerol 3-phosphate. N-(5'-Phospho-D-1'-ribulosylformimino)-5-amino-1-(5''-phospho-D-ribosyl)-4-imidazolecarboxamide + L-Glutamine <=> D-erythro-1-(Imidazol-4-yl)glycerol 3-phosphate + 1-(5'-Phosphoribosyl)-5-amino-4-imidazolecarboxamide + L-Glutamate (R04558, EC 4.3.2.10). Catalysed by imidazole glycerol-phosphate synthase subunit HisF: hisF (HGD76_20175); imidazole glycerol-phosphate synthase subunit HisH: hisH (HGD76_05535).
6) D-erythro-1-(Imidazol-4-yl)glycerol 3-phosphate <=> 3-(Imidazol-4-yl)-2-oxopropyl phosphate. D-erythro-1-(Imidazol-4-yl)glycerol 3-phosphate <=> 3-(Imidazol-4-yl)-2-oxopropyl phosphate + H2O (R03457, EC 4.2.1.19). Catalysed by imidazoleglycerol-phosphate dehydratase: hisB (HGD76_07800).
7) 3-(Imidazol-4-yl)-2-oxopropyl phosphate <=> L-Histidinol phosphate. L-Histidinol phosphate + 2-Oxoglutarate <=> 3-(Imidazol-4-yl)-2-oxopropyl phosphate + L-Glutamate (R03243, EC 2.6.1.9). Catalysed by histidinol-phosphate aminotransferase: HGD76_00645.
8) L-Histidinol phosphate <=> L-Histidinol. Reaction R03013. No gene is listed for this step.
9) L-Histidinol <=> L-Histidinal. L-Histidinol + NAD+ <=> L-Histidinal + NADH + H+ (R03012, EC 1.1.1.23). Catalysed by histidinol dehydrogenase: hisD (HGD76_03370).
10) L-Histidinal <=> L-Histidine. L-Histidinal + H2O + NAD+ <=> L-Histidine + NADH + H+ (R01163, EC 1.1.1.23). Catalysed by histidinol dehydrogenase: hisD.

Reaction sequence 50 (genes listed for only part of it)
1) Acetyl-CoA <=> Pyruvate. Reaction R01196 (nifJ), as in the alternative to steps 1-3 of reaction sequence 29. Alternatively: Reaction R10866 (nifJ), as in the alternative to steps 1-3 of reaction sequence 29.
2) Pyruvate <=> Phosphoenolpyruvate. ATP + Pyruvate + H2O <=> AMP + Phosphoenolpyruvate + Orthophosphate (R00199, EC 2.7.9.2). Catalysed by pyruvate, water dikinase: ppsA (HGD76_13345), HGD76_18740, HGD76_23075.
3) Phosphoenolpyruvate <=> Oxaloacetate. Orthophosphate + Oxaloacetate <=> H2O + Phosphoenolpyruvate + CO2 (R00345, EC 4.1.1.31). Catalysed by phosphoenolpyruvate carboxylase: ppc (HGD76_09395).
4) Oxaloacetate <=> (S)-Malate. Reaction R00342. No gene is listed for this step.
5) (S)-Malate <=> Fumarate. Reaction R01082. No gene is listed for this step.
6) Fumarate <=> Succinate. Reaction R02164 (HGD76_11245, HGD76_15640, HGD76_05955), as in step 8 of reaction sequence 46.
7) Succinate <=> Succinyl-CoA. Reaction R00405 (HGD76_05355, HGD76_05365), as in step 7 of reaction sequence 46.
8) Succinyl-CoA <=> 2-Oxoglutarate. Reaction R01197. No gene is listed for this step.
9) 2-Oxoglutarate <=> Isocitrate. Reaction R00267 (HGD76_04760), as in step 3 of reaction sequence 12.
10) Isocitrate <=> cis-Aconitate. Reaction R01900 (acnB), as in step 2 of reaction sequence 12.
11) cis-Aconitate <=> Citrate. Reaction R01325 (acnB), as in step 2 of reaction sequence 12.
12) Citrate <=> (3S)-Citryl-CoA. Reaction R01322. No gene is listed for this step.
13) (3S)-Citryl-CoA <=> Oxaloacetate + Acetyl-CoA. Reaction R00354. No gene is listed for this step.

Reaction sequence 51 (genes listed for only part of it)
1) D-Ribulose 1,5-bisphosphate <=> 2-Phosphoglycolate + 3-Phospho-D-glycerate. D-Ribulose 1,5-bisphosphate + Oxygen <=> 3-Phospho-D-glycerate + 2-Phosphoglycolate (R03140, EC 4.1.1.39). Catalysed by ribulose-bisphosphate carboxylase large chain: HGD76_00310; ribulose-bisphosphate carboxylase small chain: HGD76_00300.
2) 2-Phosphoglycolate <=> Glycolate. 2-Phosphoglycolate + H2O <=> Glycolate + Orthophosphate (R01334, EC 3.1.3.18). Catalysed by phosphoglycolate phosphatase: HGD76_16675, HGD76_18590.
3) Glycolate + Oxygen <=> Glyoxylate + Hydrogen peroxide (R00475, EC 1.1.3.15). Catalysed by glycolate dehydrogenase FAD-linked subunit: glcD (HGD76_01305); glycolate dehydrogenase FAD-binding subunit: HGD76_20785; glycolate dehydrogenase iron-sulfur subunit: HGD76_20790.
4) Hydrogen peroxide => Oxygen. Reaction R00009. No gene is listed for this step.
5) From the product of step 3: Glyoxylate + L-Glutamate <=> 2-Oxoglutarate + Glycine. Glycine + 2-Oxoglutarate <=> Glyoxylate + L-Glutamate (R00372, EC 2.6.1.44). Catalysed by alanine-glyoxylate transaminase / serine-glyoxylate transaminase / serine-pyruvate transaminase: HGD76_19005.
* Alternative to step 5: Glyoxylate <=> Glycine. L-Alanine + Glyoxylate <=> Pyruvate + Glycine (R00369, EC 2.6.1.44). Catalysed by alanine-glyoxylate transaminase / serine-glyoxylate transaminase / serine-pyruvate transaminase: HGD76_19005.
6) Glycine <=> L-Serine. 5,10-Methylenetetrahydrofolate + Glycine + H2O <=> Tetrahydrofolate + L-Serine (R00945, EC 2.1.2.1). Catalysed by glycine hydroxymethyltransferase: HGD76_11100.
7) L-Serine + Glyoxylate <=> Hydroxypyruvate + Glycine (R00588, EC 2.6.1.45). Catalysed by alanine-glyoxylate transaminase / serine-glyoxylate transaminase / serine-pyruvate transaminase: HGD76_19005.
8) Hydroxypyruvate <=> D-Glycerate. Reaction R01388 or R01392. No gene is listed for this step.
9) D-Glycerate <=> 3-Phospho-D-glycerate. ATP + D-Glycerate <=> ADP + 3-Phospho-D-glycerate (R01514, EC 2.7.1.31). Catalysed by D-glycerate 3-kinase: HGD76_17700.
10) From the product of step 7: Glycine <=> Ammonia. Reaction R01221 (gcvP, lpdA, gcvT, gcvH), as in step 4 of reaction sequence 26.

Reaction sequence 52 (genes listed for only part of it)
1) Uroporphyrinogen III <=> Precorrin 2. Reaction R03194 (cobA), as in step 1 of reaction sequence 44.
2) Precorrin 2 <=> Precorrin 3A. S-Adenosyl-L-methionine + Precorrin 2 <=> S-Adenosyl-L-homocysteine + Precorrin 3A + H+ (R03948, EC 2.1.1.130). Catalysed by precorrin-2/cobalt-factor-2 C20-methyltransferase: HGD76_18770.
3) Precorrin 3A <=> Precorrin 3B. Reaction R05217. No gene is listed for this step.
4) Precorrin 3B <=> Precorrin 4. S-Adenosyl-L-methionine + Precorrin 3B <=> S-Adenosyl-L-homocysteine + Precorrin 4 (R05180, EC 2.1.1.131). Catalysed by cobalt-precorrin 5A hydrolase / cobalt-factor III methyltransferase / precorrin-3B C17-methyltransferase: cobJ.
5) Precorrin 4 <=> Precorrin 5. S-Adenosyl-L-methionine + Precorrin 4 <=> S-Adenosyl-L-homocysteine + Precorrin 5 (R05181, EC 2.1.1.133). Catalysed by precorrin-4/cobalt-precorrin-4 C11-methyltransferase: cobM.
6) Precorrin 5 <=> Precorrin 6X. Reaction R05219. No gene is listed for this step.
7) Precorrin 6X <=> Precorrin 6Y. Precorrin 6Y + NADP+ <=> Precorrin 6X + NADPH + H+ (R05150, EC 1.3.1.54). Catalysed by precorrin-6A/cobalt-precorrin-6A reductase: HGD76_05125.
8) Precorrin 6Y <=> Precorrin 8X. 2 S-Adenosyl-L-methionine + Precorrin 6Y <=> 2 S-Adenosyl-L-homocysteine + Precorrin 8X + CO2 (R05149, EC 2.1.1.132). Catalysed by precorrin-6B C5,15-methyltransferase / cobalt-precorrin-6B C5,C15-methyltransferase: cbiE.
9) Precorrin 8X <=> Hydrogenobyrinate (R05177, EC 5.4.99.61). Catalysed by precorrin-8X/cobalt-precorrin-8 methylmutase: HGD76_15010, HGD76_18775.
10) Hydrogenobyrinate <=> Hydrogenobyrinate a,c diamide. Hydrogenobyrinate + 2 L-Glutamine + 2 ATP + 2 H2O <=> Hydrogenobyrinate a,c diamide + 2 Orthophosphate + 2 L-Glutamate + 2 ADP (R05224, EC 6.3.5.9). Catalysed by cobyrinic acid a,c-diamide synthase: HGD76_18655.
11) Hydrogenobyrinate a,c diamide <=> Cob(II)yrinate a,c diamide. Hydrogenobyrinate a,c diamide + Cobalt ion + ATP + H2O <=> Cob(II)yrinate a,c diamide + Orthophosphate + ADP + H+ (R05227, EC 6.6.1.2). Catalysed by cobaltochelatase CobN: cobN (HGD76_13920).

Reaction sequence 53 (genes listed for only part of it)
1) GTP <=> 2,5-Diamino-6-(5-phospho-D-ribosylamino)pyrimidin-4(3H)-one. GTP + 4 H2O <=> Formate + 2,5-Diamino-6-(5-phospho-D-ribosylamino)pyrimidin-4(3H)-one + 2 Orthophosphate (R00425, EC 3.5.4.25). Catalysed by 3,4-dihydroxy 2-butanone 4-phosphate synthase / GTP cyclohydrolase II: ribA (HGD76_16245).
2) 2,5-Diamino-6-(5-phospho-D-ribosylamino)pyrimidin-4(3H)-one <=> 5-Amino-6-(5'-phosphoribosylamino)uracil. 2,5-Diamino-6-(5-phospho-D-ribosylamino)pyrimidin-4(3H)-one + H2O <=> 5-Amino-6-(5'-phosphoribosylamino)uracil + Ammonia (R03459, EC 3.5.4.26). Catalysed by diaminohydroxyphosphoribosylaminopyrimidine deaminase / 5-amino-6-(5-phosphoribosylamino)uracil reductase: ribD (HGD76_20740).
3) 5-Amino-6-(5'-phosphoribosylamino)uracil <=> 5-Amino-6-(5'-phospho-D-ribitylamino)uracil. 5-Amino-6-(5'-phospho-D-ribitylamino)uracil + NADP+ <=> 5-Amino-6-(5'-phosphoribosylamino)uracil + NADPH + H+ (R03458, EC 1.1.1.193). Catalysed by diaminohydroxyphosphoribosylaminopyrimidine deaminase / 5-amino-6-(5-phosphoribosylamino)uracil reductase: ribD.
4) 5-Amino-6-(5'-phospho-D-ribitylamino)uracil <=> 5-Amino-6-(1-D-ribitylamino)uracil. Reaction R07280. No gene is listed for this step.
5) New starting compound: D-Ribulose 5-phosphate <=> L-3,4-Dihydroxybutan-2-one 4-phosphate. D-Ribulose 5-phosphate <=> L-3,4-Dihydroxybutan-2-one 4-phosphate + Formate (R07281, EC 4.1.99.12). Catalysed by 3,4-dihydroxy 2-butanone 4-phosphate synthase / GTP cyclohydrolase II: ribA.
6) 5-Amino-6-(1-D-ribitylamino)uracil + L-3,4-Dihydroxybutan-2-one 4-phosphate <=> 6,7-Dimethyl-8-(D-ribityl)lumazine. 5-Amino-6-(1-D-ribitylamino)uracil + L-3,4-Dihydroxybutan-2-one 4-phosphate <=> 6,7-Dimethyl-8-(D-ribityl)lumazine + 2 H2O + Orthophosphate (R04457, EC 2.5.1.78). Catalysed by 6,7-dimethyl-8-ribityllumazine synthase: HGD76_06720.
7) 6,7-Dimethyl-8-(D-ribityl)lumazine <=> Riboflavin. 2 6,7-Dimethyl-8-(D-ribityl)lumazine <=> Riboflavin + 5-Amino-6-(1-D-ribitylamino)uracil (R00066, EC 2.5.1.9). Catalysed by riboflavin synthase: HGD76_17335.
8) Riboflavin <=> FMN. ATP + Riboflavin <=> ADP + FMN (R00549, EC 2.7.1.26). Catalysed by riboflavin kinase / FMN adenylyltransferase: HGD76_15250.
9) FMN <=> FAD. ATP + FMN <=> Diphosphate + FAD (R00161, EC 2.7.7.2). Catalysed by riboflavin kinase / FMN adenylyltransferase: HGD76_15250.

Reaction sequence 54 (genes listed for only part of it)
1) Cob(II)yrinate a,c diamide <=> Adenosyl cobyrinate a,c diamide. 2 ATP + 2 Cob(II)yrinate a,c diamide + [Reduced NADPH---hemoprotein reductase] <=> 2 Triphosphate + 2 Adenosyl cobyrinate a,c diamide + [Oxidized NADPH---hemoprotein reductase] (R12184, EC 2.5.1.17). Catalysed by cob(I)alamin adenosyltransferase: HGD76_02835; cob(I)alamin adenosyltransferase: HGD76_20625, cobO (HGD76_21720).
2) Adenosyl cobyrinate a,c diamide <=> Adenosyl cobyrinate hexaamide. Adenosyl cobyrinate a,c diamide + 4 L-Glutamine + 4 ATP + 4 H2O <=> Adenosyl cobyrinate hexaamide + 4 L-Glutamate + 4 Orthophosphate + 4 ADP (R05225, EC 6.3.5.10). Catalysed by adenosylcobyric acid synthase: cobQ (HGD76_20580).
3) Adenosyl cobyrinate hexaamide <=> Adenosyl cobinamide. ATP + Adenosyl cobyrinate hexaamide + (R)-1-Aminopropan-2-ol <=> ADP + Orthophosphate + Adenosyl cobinamide (R07302, EC 6.3.1.10). Catalysed by adenosylcobinamide-phosphate synthase: HGD76_10860.
4) Adenosyl cobinamide <=> Adenosyl cobinamide phosphate. Adenosyl cobinamide + ATP <=> Adenosyl cobinamide phosphate + ADP (R05221, EC 2.7.1.156). Catalysed by adenosylcobinamide kinase / adenosylcobinamide-phosphate guanylyltransferase: cobU (HGD76_08815). Alternatively: Adenosyl cobinamide + GTP <=> Adenosyl cobinamide phosphate + GDP (R06558, EC 2.7.1.156). Catalysed by adenosylcobinamide kinase / adenosylcobinamide-phosphate guanylyltransferase: cobU.
* Alternative to steps 3-4: Adenosyl cobyrinate hexaamide <=> Adenosyl cobinamide phosphate. Adenosyl cobyrinate hexaamide + D-1-Aminopropan-2-ol O-phosphate + ATP <=> Adenosyl cobinamide phosphate + ADP + Orthophosphate (R06529, EC 6.3.1.10). Catalysed by adenosylcobinamide-phosphate synthase: HGD76_10860.
5) Adenosyl cobinamide phosphate <=> Adenosine-GDP-cobinamide. Adenosyl cobinamide phosphate + GTP <=> Adenosine-GDP-cobinamide + Diphosphate (R05222, EC 2.7.7.62). Catalysed by adenosylcobinamide kinase / adenosylcobinamide-phosphate guanylyltransferase: cobU.
6) New starting compound: Dimethylbenzimidazole <=> N1-(5-Phospho-alpha-D-ribosyl)-5,6-dimethylbenzimidazole. Reaction R04148. No gene is listed for this step.
7) N1-(5-Phospho-alpha-D-ribosyl)-5,6-dimethylbenzimidazole <=> alpha-Ribazole. Reaction R04594. No gene is listed for this step.
8) Adenosine-GDP-cobinamide + alpha-Ribazole <=> Cobamide coenzyme. Cobamide coenzyme + GMP <=> Adenosine-GDP-cobinamide + alpha-Ribazole (R05223, EC 2.7.8.26). Catalysed by adenosylcobinamide-GDP ribazoletransferase: HGD76_12910.

Reaction sequence 55 (genes listed for only part of it)
1) Malonyl-[acyl-carrier protein] <=> Malonyl-[acp] methyl ester. Reaction R09543. No gene is listed for this step.
2) Malonyl-[acp] methyl ester <=> 3-Ketoglutaryl-[acp] methyl ester. Malonyl-[acp] methyl ester + Malonyl-[acyl-carrier protein] <=> 3-Ketoglutaryl-[acp] methyl ester + CO2 + Acyl-carrier protein (R10115, EC 2.3.1.179). Catalysed by 3-oxoacyl-[acyl-carrier-protein] synthase II: fabF, HGD76_13650.
3) 3-Ketoglutaryl-[acp] methyl ester <=> 3-Hydroxyglutaryl-[acp] methyl ester. 3-Ketoglutaryl-[acp] methyl ester + NADPH + H+ <=> 3-Hydroxyglutaryl-[acp] methyl ester + NADP+ (R10116, EC 1.1.1.100). Catalysed by 3-oxoacyl-[acyl-carrier protein] reductase: HGD76_03925, fabG.
4) 3-Hydroxyglutaryl-[acp] methyl ester <=> Enoylglutaryl-[acp] methyl ester. 3-Hydroxyglutaryl-[acp] methyl ester <=> Enoylglutaryl-[acp] methyl ester + H2O (R10117, EC 4.2.1.59). Catalysed by 3-hydroxyacyl-[acyl-carrier-protein] dehydratase: fabZ.
5) Enoylglutaryl-[acp] methyl ester <=> Glutaryl-[acp] methyl ester. Enoylglutaryl-[acp] methyl ester + NADPH + H+ <=> Glutaryl-[acp] methyl ester + NADP+ (R10118, EC 1.3.1.10). Catalysed by enoyl-[acyl-carrier protein] reductase I: fabI.
6) Glutaryl-[acp] methyl ester <=> 3-Ketopimeloyl-[acp] methyl ester. Glutaryl-[acp] methyl ester + Malonyl-[acyl-carrier protein] <=> 3-Ketopimeloyl-[acp] methyl ester + CO2 + Acyl-carrier protein (R10119, EC 2.3.1.179). Catalysed by 3-oxoacyl-[acyl-carrier-protein] synthase II: fabF, HGD76_13650.
7) 3-Ketopimeloyl-[acp] methyl ester <=> 3-Hydroxypimeloyl-[acp] methyl ester. 3-Ketopimeloyl-[acp] methyl ester + NADPH + H+ <=> 3-Hydroxypimeloyl-[acp] methyl ester + NADP+ (R10120, EC 1.1.1.100). Catalysed by 3-oxoacyl-[acyl-carrier protein] reductase: HGD76_03925, fabG.
8) 3-Hydroxypimeloyl-[acp] methyl ester <=> Enoylpimeloyl-[acp] methyl ester. 3-Hydroxypimeloyl-[acp] methyl ester <=> Enoylpimeloyl-[acp] methyl ester + H2O (R10121, EC 4.2.1.59). Catalysed by 3-hydroxyacyl-[acyl-carrier-protein] dehydratase: fabZ.
9) Enoylpimeloyl-[acp] methyl ester <=> Pimeloyl-[acyl-carrier protein] methyl ester. Enoylpimeloyl-[acp] methyl ester + NADPH + H+ <=> Pimeloyl-[acyl-carrier protein] methyl ester + NADP+ (R10122, EC 1.3.1.10). Catalysed by enoyl-[acyl-carrier protein] reductase I: fabI.
10) Pimeloyl-[acyl-carrier protein] methyl ester <=> Pimeloyl-[acyl-carrier protein]. Reaction R09725. No gene is listed for this step.

Reaction sequence 56
1) L-Glutamine <=> Carbamoyl phosphate. 2 ATP + L-Glutamine + HCO3- + H2O <=> 2 ADP + Orthophosphate + L-Glutamate + Carbamoyl phosphate (R00575, EC 6.3.5.5). Catalysed by carbamoyl-phosphate synthase large subunit: carB (HGD76_08005); carbamoyl-phosphate synthase small subunit: carA (HGD76_04800).
2) Carbamoyl phosphate <=> N-Carbamoyl-L-aspartate. Carbamoyl phosphate + L-Aspartate <=> Orthophosphate + N-Carbamoyl-L-aspartate (R01397, EC 2.1.3.2). Catalysed by aspartate carbamoyltransferase catalytic subunit: HGD76_00020.
3) N-Carbamoyl-L-aspartate <=> (S)-Dihydroorotate. (S)-Dihydroorotate + H2O <=> N-Carbamoyl-L-aspartate (R01993, EC 3.5.2.3). Catalysed by dihydroorotase: HGD76_02875, HGD76_03635.
4) (S)-Dihydroorotate <=> Orotate. (S)-Dihydroorotate + Fumarate <=> Orotate + Succinate (R01867, EC 1.3.98.1). Catalysed by dihydroorotate dehydrogenase (fumarate): HGD76_13390. Alternatively: (S)-Dihydroorotate + Quinone <=> Orotate + Hydroquinone (R01868, EC 1.3.5.2). Catalysed by dihydroorotate dehydrogenase: HGD76_20725.
5) Orotate + 5-Phospho-alpha-D-ribose 1-diphosphate <=> Orotidine 5'-phosphate. Orotidine 5'-phosphate + Diphosphate <=> Orotate + 5-Phospho-alpha-D-ribose 1-diphosphate (R01870, EC 2.4.2.10). Catalysed by orotate phosphoribosyltransferase: HGD76_22515; uridine monophosphate synthetase: HGD76_09475.
6) Orotidine 5'-phosphate <=> UMP. Orotidine 5'-phosphate <=> UMP + CO2 (R00965, EC 4.1.1.23). Catalysed by orotidine-5'-phosphate decarboxylase: pyrF (HGD76_16535); uridine monophosphate synthetase: HGD76_09475.

Reaction sequence 57 (genes listed for only part of it)
1) L-Aspartate <=> 4-Phospho-L-aspartate. Reaction R00480 (HGD76_06995), as in step 1 of reaction sequence 10.
2) 4-Phospho-L-aspartate <=> L-Aspartate 4-semialdehyde. Reaction R02291 (HGD76_22445), as in step 2 of reaction sequence 10.
3) L-Aspartate 4-semialdehyde <=> L-Homoserine. Reaction R01773 (HGD76_16365), as in step 3 of reaction sequence 15. Alternatively: Reaction R01775 (HGD76_16365), as in step 3 of reaction sequence 15.
4) L-Homoserine <=> O-Succinyl-L-homoserine. Succinyl-CoA + L-Homoserine <=> CoA + O-Succinyl-L-homoserine (R01777, EC 2.3.1.46). Catalysed by homoserine O-acetyltransferase/O-succinyltransferase: metX (HGD76_00945).
5) O-Succinyl-L-homoserine <=> L-Cystathionine. Reaction R03260. No gene is listed for this step.
6) From the product of step 3: L-Homoserine <=> O-Phospho-L-homoserine. Reaction R01771 (HGD76_03435), as in step 4 of reaction sequence 15.
7) O-Phospho-L-homoserine <=> L-Cystathionine. Reaction R13363. No gene is listed for this step.
8) L-Cystathionine <=> L-Homocysteine. Reaction R01286. No gene is listed for this step.
9) L-Homocysteine <=> L-Methionine. 5-Methyltetrahydrofolate + L-Homocysteine <=> Tetrahydrofolate + L-Methionine (R00946, EC 2.1.1.13). Catalysed by 5-methyltetrahydrofolate--homocysteine methyltransferase: metH (HGD76_21435).

Reaction sequence 58 (genes listed for only part of it)
1) Phosphoenolpyruvate + D-Erythrose 4-phosphate <=> 2-Dehydro-3-deoxy-D-arabino-heptonate 7-phosphate. Phosphoenolpyruvate + D-Erythrose 4-phosphate + H2O <=> 2-Dehydro-3-deoxy-D-arabino-heptonate 7-phosphate + Orthophosphate (R01826, EC 2.5.1.54). Catalysed by 3-deoxy-7-phosphoheptulonate synthase: HGD76_11820; 3-deoxy-7-phosphoheptulonate synthase: aroF (HGD76_09570).
2) 2-Dehydro-3-deoxy-D-arabino-heptonate 7-phosphate <=> 3-Dehydroquinate. 2-Dehydro-3-deoxy-D-arabino-heptonate 7-phosphate <=> 3-Dehydroquinate + Orthophosphate (R03083, EC 4.2.3.4). Catalysed by 3-dehydroquinate synthase: HGD76_17605.
3) 3-Dehydroquinate <=> 3-Dehydroshikimate. 3-Dehydroquinate <=> 3-Dehydroshikimate + H2O (R03084, EC 4.2.1.10). Catalysed by 3-dehydroquinate dehydratase II: aroQ (HGD76_17295).
4) 3-Dehydroshikimate <=> Shikimate. Reaction R02413. No gene is listed for this step.
5) Shikimate <=> Shikimate 3-phosphate. ATP + Shikimate <=> ADP + Shikimate 3-phosphate (R02412, EC 2.7.1.71). Catalysed by shikimate kinase: HGD76_23085.
6) Shikimate 3-phosphate <=> 5-O-(1-Carboxyvinyl)-3-phosphoshikimate. Phosphoenolpyruvate + Shikimate 3-phosphate <=> Orthophosphate + 5-O-(1-Carboxyvinyl)-3-phosphoshikimate (R03460, EC 2.5.1.19). Catalysed by 3-phosphoshikimate 1-carboxyvinyltransferase: aroA (HGD76_22330).
7) 5-O-(1-Carboxyvinyl)-3-phosphoshikimate <=> Chorismate. 5-O-(1-Carboxyvinyl)-3-phosphoshikimate <=> Chorismate + Orthophosphate (R01714, EC 4.2.3.5). Catalysed by chorismate synthase: aroC (HGD76_12605).

Reaction sequence 59 (genes listed for only part of it)
1) Sulfur-carrier protein <=> Adenylyl-[sulfur-carrier protein]. Reaction R07459. No gene is listed for this step.
2) Adenylyl-[sulfur-carrier protein] <=> Thiocarboxy-[sulfur-carrier protein]. Reaction R07461. No gene is listed for this step.
3) New starting compound: Glycine <=> Iminoglycine. Glycine + Oxygen <=> Iminoglycine + Hydrogen peroxide (R07463, EC 1.4.3.19). Catalysed by glycine oxidase: HGD76_03335.
4) 1-Deoxy-D-xylulose 5-phosphate + Iminoglycine + Thiocarboxy-[sulfur-carrier protein] <=> 2-[(2R,5Z)-2-Carboxy-4-methylthiazol-5(2H)-ylidene]ethyl phosphate. 1-Deoxy-D-xylulose 5-phosphate + Iminoglycine + Thiocarboxy-[sulfur-carrier protein] <=> 2-[(2R,5Z)-2-Carboxy-4-methylthiazol-5(2H)-ylidene]ethyl phosphate + Sulfur-carrier protein + 2 H2O (R10247, EC 2.8.1.10). Catalysed by thiazole synthase: thiO (HGD76_21845).
5) 2-[(2R,5Z)-2-Carboxy-4-methylthiazol-5(2H)-ylidene]ethyl phosphate <=> 2-(2-Carboxy-4-methylthiazol-5-yl)ethyl phosphate. Reaction R09977. No gene is listed for this step.

Name of this pathway: Metabolic pathways - Dolichospermum flos-aquae
KEGG pathway dfs01100
